A KEGG organism pathway
Organism: Bordetella bronchiseptica 253 (Prokaryotes > Bacteria > Betaproteobacteria > Bordetella)
The steps and any description are KEGG's general ones. This genome's genes are matched to them by orthology.

## Reactions
  UDP-glucose <=> UDP-glucuronate. UDP-glucose + H2O + 2 NAD+ <=> UDP-glucuronate + 2 NADH + 2 H+ (R00286, EC 1.1.1.22). Catalysed by UDPglucose 6-dehydrogenase: rkpK (BN112_3615).
  D-Glucose 1-phosphate => UDP-glucose. UTP + D-Glucose 1-phosphate <=> Diphosphate + UDP-glucose (R00289, EC 2.7.7.9). Catalysed by UTP--glucose-1-phosphate uridylyltransferase: galU2 (BN112_1923), BN112_4412.
  2,5-Dioxopentanoate => 2-Oxoglutarate. 2,5-Dioxopentanoate + NADP+ + H2O <=> 2-Oxoglutarate + NADPH + H+ (R00264, EC 1.2.1.26). Catalysed by 2,5-dioxopentanoate dehydrogenase: BN112_1979.
  2,5-Dioxopentanoate => 2-Oxoglutarate. 2,5-Dioxopentanoate + NAD+ + H2O <=> 2-Oxoglutarate + NADH + H+ (R11768, EC 1.2.1.-). Catalysed by alpha-ketoglutaric semialdehyde dehydrogenase: BN112_3780, gabD (BN112_0935), BN112_2243, BN112_2798.
  D-Ribulose 5-phosphate <=> D-Xylulose 5-phosphate (R01529, EC 5.1.3.1). Catalysed by ribulose-phosphate 3-epimerase: cbbeP (BN112_3799).
  D-Ribulose 1-phosphate <=> Glycerone phosphate + Glycolaldehyde (R12696, EC 4.1.2.17). Catalysed by L-fuculose-phosphate aldolase: BN112_0880.

The pathway described above: Pentose and glucuronate interconversions - Bordetella bronchiseptica 253
KEGG pathway bbh00040
Class: Metabolism > Carbohydrate metabolism
